Pathway: Carbapenem biosynthesis - Halomonas sp. TD01
KEGG pathway hbp00332
Organism: Halomonas sp. TD01 (Prokaryotes > Bacteria > other Gammaproteobacteria > Halomonas)
The steps and any description are KEGG's general ones. This genome's genes are matched to them by orthology.
Class: Metabolism > Biosynthesis of other secondary metabolites

Reactions:
- L-Glutamate => L-Glutamyl 5-phosphate. ATP + L-Glutamate <=> ADP + L-Glutamyl 5-phosphate (R00239, EC 2.7.2.11). Catalysed by glutamate 5-kinase: HPTD01_858.
- L-Glutamyl 5-phosphate => L-Glutamate 5-semialdehyde. L-Glutamate 5-semialdehyde + Orthophosphate + NADP+ <=> L-Glutamyl 5-phosphate + NADPH + H+ (R03313, EC 1.2.1.41). Catalysed by glutamate-5-semialdehyde dehydrogenase: HPTD01_3432.
